A KEGG organism pathway
Organism: Bacillus cabrialesii (Prokaryotes > Bacteria > Bacilli > Bacillus) (part 8 of 8)
Projected from a reference pathway through KEGG orthologs, so not all of it need apply to this organism.

[Further reactions]
  (R)-Malate <=> Pyruvate. (R)-Malate + NAD+ <=> Pyruvate + CO2 + NADH + H+ (R00215, EC 1.1.1.83). Catalysed by tartrate dehydrogenase/decarboxylase / D-malate dehydrogenase: EFK13_02450.
  4-Hydroxy-2-oxoglutarate <=> Glyoxylate. 4-Hydroxy-2-oxoglutarate <=> Pyruvate + Glyoxylate (R00470, EC 4.1.3.42). Catalysed by 2-dehydro-3-deoxyphosphogluconate aldolase / (4S)-4-hydroxy-2-oxoglutarate aldolase: eda.
  L-Asparagine <=> L-Aspartate. L-Asparagine + H2O <=> L-Aspartate + Ammonia (R00485, EC 3.5.1.1). Catalysed by L-asparaginase: EFK13_01735, ansA (EFK13_11965).
  L-Asparagine <=> L-Aspartate. ATP + L-Aspartate + L-Glutamine + H2O <=> AMP + Diphosphate + L-Asparagine + L-Glutamate (R00578, EC 6.3.5.4). Catalysed by asparagine synthase (glutamine-hydrolysing): asnB (EFK13_06080), asnB (EFK13_15525).
  ITP <=> IMP. ITP + H2O <=> IMP + Diphosphate (R00720, EC 3.6.1.66). Catalysed by XTP/dITP diphosphohydrolase: EFK13_14415.
  ITP <=> IDP. ATP + IDP <=> ADP + ITP (R00722, EC 2.7.4.6). Catalysed by nucleoside-diphosphate kinase: ndk.
  Ethanol <=> Acetaldehyde. Ethanol + NADP+ <=> Acetaldehyde + NADPH + H+ (R00746, EC 1.1.1.2). Catalysed by alcohol dehydrogenase (NADP+): EFK13_13705.
  Ethanol <=> Acetaldehyde. Ethanol + NAD+ <=> Acetaldehyde + NADH + H+ (R00754, EC 1.1.1.1). Catalysed by S-(hydroxymethyl)glutathione dehydrogenase / alcohol dehydrogenase: EFK13_02095, EFK13_13665; alcohol dehydrogenase, propanol-preferring: adhP.
  Maltose 6'-phosphate <=> D-Glucose 6-phosphate. H2O + Maltose 6'-phosphate <=> D-Glucose + D-Glucose 6-phosphate (R00838, EC 3.2.1.122). Catalysed by maltose-6'-phosphate glucosidase: glvA.
  D-Sorbitol <=> D-Fructose. D-Sorbitol + NAD+ <=> D-Fructose + NADH + H+ (R00875, EC 1.1.1.14). Catalysed by L-iditol 2-dehydrogenase: gutB.
  D-Ribose <=> D-Ribose 5-phosphate. ATP + D-Ribose <=> ADP + D-Ribose 5-phosphate (R01051, EC 2.7.1.15). Catalysed by ribokinase: rbsK (EFK13_18485).
  ADP-ribose <=> D-Ribose 5-phosphate. ADP-ribose + H2O <=> AMP + D-Ribose 5-phosphate (R01054, EC 3.6.1.13, 3.6.1.-). Catalysed by ADP-ribose diphosphatase: nudF (EFK13_11980).
  Butanoylphosphate <=> Butanoyl-CoA. Butanoyl-CoA + Orthophosphate <=> CoA + Butanoylphosphate (R01174, EC 2.3.1.19). Catalysed by phosphate butyryltransferase: yqiS (EFK13_12240).
  2-Oxosuccinamate <=> Oxaloacetate. 2-Oxosuccinamate + H2O <=> Oxaloacetate + Ammonia (R00348, EC 3.5.1.3). Catalysed by omega-amidase: EFK13_07580.
  Acyl-[acyl-carrier protein] <=> trans-2,3-Dehydroacyl-[acyl-carrier protein]. Acyl-[acyl-carrier protein] + NADP+ <=> trans-2,3-Dehydroacyl-[acyl-carrier protein] + NADPH + H+ (R01404, EC 1.3.1.10, 1.3.1.104). Catalysed by enoyl-[acyl-carrier protein] reductase I: fabI; enoyl-[acyl-carrier protein] reductase III: fabL.
  1,4-beta-D-Xylan <=> D-Xylose. D-Xylose + 1,4-beta-D-Xylan <=> 1,4-beta-D-Xylan + H2O (R01433, EC 3.2.1.37). Catalysed by xylan 1,4-beta-xylosidase: xynB (EFK13_09690).
  D-Xylose <=> D-Xylulose (R01432, EC 5.3.1.5). Catalysed by xylose isomerase: xylA.
  Cob(I)alamin <=> Cobamide coenzyme. ATP + Cob(I)alamin <=> Triphosphate + Cobamide coenzyme (R01492, EC 2.5.1.17). Catalysed by cob(I)alamin adenosyltransferase: EFK13_17005.
  Deoxycytidine <=> dCMP. dCMP + H2O <=> Deoxycytidine + Orthophosphate (R01664, EC 3.1.3.5). Catalysed by 2',3'-cyclic-nucleotide 2'-phosphodiesterase / 3'-nucleotidase / 5'-nucleotidase: EFK13_04450.
  Deoxycytidine <=> dCMP. ATP + Deoxycytidine <=> ADP + dCMP (R01666, EC 2.7.1.74). Catalysed by deoxyadenosine/deoxycytidine kinase: dck.
  Butanoylphosphate <=> Butanoic acid. ATP + Butanoic acid <=> ADP + Butanoylphosphate (R01688, EC 2.7.2.7). Catalysed by butyrate kinase: buk (EFK13_12230).
  Butanoic acid <=> Butanoyl-CoA. Butanoyl-CoA + Acetate <=> Butanoic acid + Acetyl-CoA (R01179, EC 2.8.3.8). Catalysed by acetate CoA/acetoacetate CoA-transferase alpha subunit: EFK13_10915; acetate CoA/acetoacetate CoA-transferase beta subunit: EFK13_10910.
  (R)-S-Lactoylglutathione <=> (R)-Lactate. (R)-S-Lactoylglutathione + H2O <=> Glutathione + (R)-Lactate (R01736, EC 3.1.2.6). Catalysed by hydroxyacylglutathione hydrolase: EFK13_12610.
  2-Keto-D-gluconic acid <=> D-Gluconic acid. D-Gluconic acid + NADP+ <=> 2-Keto-D-gluconic acid + NADPH + H+ (R01739, EC 1.1.1.215). Catalysed by glyoxylate/hydroxypyruvate/2-ketogluconate reductase: EFK13_17810.
  O-Acetyl-L-homoserine <=> L-Homoserine. Acetyl-CoA + L-Homoserine <=> CoA + O-Acetyl-L-homoserine (R01776, EC 2.3.1.31). Catalysed by homoserine O-succinyltransferase/O-acetyltransferase: metA.
  O-Acetyl-L-homoserine <=> L-Homocysteine. O-Acetyl-L-homoserine + Thiosulfate + Thioredoxin + H+ <=> L-Homocysteine + Sulfite + Thioredoxin disulfide + Acetate (R02026). Catalysed by cystathionine gamma-synthase: metI.
  Imidazole-4-acetaldehyde <=> Imidazole-4-acetate. Imidazole-4-acetaldehyde + NAD+ + H2O <=> Imidazole-4-acetate + NADH + H+ (R04065, EC 1.2.1.3). Catalysed by aldehyde dehydrogenase (NAD+): dhaS, EFK13_19530, EFK13_19975, EFK13_20470.
  D-Mannitol 1-phosphate <=> D-Fructose 6-phosphate. D-Mannitol 1-phosphate + NAD+ <=> D-Fructose 6-phosphate + NADH + H+ (R00758, EC 1.1.1.17). Catalysed by mannitol-1-phosphate 5-dehydrogenase: EFK13_02445.
  (S)-Lactaldehyde <=> Methylglyoxal. (S)-Lactaldehyde + NADP+ <=> Methylglyoxal + NADPH + H+ (R02260, EC 1.1.1.283). Catalysed by methylglyoxal/glyoxal reductase: ytbE (EFK13_14775), pgoN (EFK13_17145).
  Nicotinamide-beta-riboside <=> Nicotinamide. Nicotinamide-beta-riboside + Orthophosphate <=> Nicotinamide + alpha-D-Ribose 1-phosphate (R02294, EC 2.4.2.1). Catalysed by purine-nucleoside phosphorylase: EFK13_11915; purine-nucleoside phosphorylase: deoD.
  Nicotinamide-beta-riboside <=> Nicotinamide D-ribonucleotide. Nicotinamide D-ribonucleotide + H2O <=> Nicotinamide-beta-riboside + Orthophosphate (R02323, EC 3.1.3.5). Catalysed by 2',3'-cyclic-nucleotide 2'-phosphodiesterase / 3'-nucleotidase / 5'-nucleotidase: EFK13_04450.
  Nicotinamide D-ribonucleotide <=> NAD+. ATP + Nicotinamide D-ribonucleotide <=> Diphosphate + NAD+ (R00137, EC 2.7.7.18). Catalysed by nicotinate-nucleotide adenylyltransferase: EFK13_13045.
  L-Rhamnose <=> L-Rhamnulose (R02437, EC 5.3.1.14). Catalysed by L-rhamnose isomerase: rhaA (EFK13_15970).
  L-Rhamnulose <=> L-Rhamnulose 1-phosphate. ATP + L-Rhamnulose <=> ADP + L-Rhamnulose 1-phosphate (R03014, EC 2.7.1.5). Catalysed by rhamnulokinase: rhaB.
  Deoxycytidine <=> Deoxyuridine. Deoxycytidine + H2O <=> Deoxyuridine + Ammonia (R02485, EC 3.5.4.5). Catalysed by cytidine deaminase: EFK13_12865.
  Deoxyuridine <=> dUMP. ATP + Deoxyuridine <=> ADP + dUMP (R02099, EC 2.7.1.21). Catalysed by thymidine kinase: EFK13_19070.
  Deoxyuridine <=> dUMP. dUMP + H2O <=> Deoxyuridine + Orthophosphate (R02102, EC 3.1.3.5). Catalysed by 2',3'-cyclic-nucleotide 2'-phosphodiesterase / 3'-nucleotidase / 5'-nucleotidase: EFK13_04450.
  Deoxyuridine <=> Uracil. Deoxyuridine + Orthophosphate <=> Uracil + 2-Deoxy-D-ribose 1-phosphate (R02484, EC 2.4.2.2, 2.4.2.1). Catalysed by pyrimidine-nucleoside phosphorylase: EFK13_20240; purine-nucleoside phosphorylase: EFK13_11915; purine-nucleoside phosphorylase: deoD.
  (R)-S-Lactoylglutathione <=> Methylglyoxal. (R)-S-Lactoylglutathione <=> Glutathione + Methylglyoxal (R02530, EC 4.4.1.5). Catalysed by lactoylglutathione lyase: EFK13_04135, EFK13_14585, glxA (EFK13_19745), EFK13_20955.
  Mannitol <=> D-Mannitol 1-phosphate. Protein N(pi)-phospho-L-histidine + Mannitol <=> Protein histidine + D-Mannitol 1-phosphate (R02704, EC 2.7.1.197). Catalysed by mannitol PTS system EIIA component: EFK13_02440; mannitol PTS system EIICBA or EIICB component: EFK13_02435.
  beta-D-Fructose 6-phosphate <=> alpha-D-Glucose 6-phosphate. alpha-D-Glucose 6-phosphate <=> beta-D-Fructose 6-phosphate (R02740, EC 5.3.1.9). Catalysed by glucose-6-phosphate isomerase: EFK13_16080.
  2-Deoxy-D-ribose 1-phosphate <=> 2-Deoxy-D-ribose 5-phosphate (R02749, EC 5.4.2.7). Catalysed by phosphopentomutase: deoB.
  2-Deoxy-D-ribose 5-phosphate <=> D-Glyceraldehyde 3-phosphate. 2-Deoxy-D-ribose 5-phosphate <=> D-Glyceraldehyde 3-phosphate + Acetaldehyde (R01066, EC 4.1.2.4). Catalysed by deoxyribose-phosphate aldolase: deoC (EFK13_20250).
  2-Deoxy-D-ribose 5-phosphate <=> Deoxyribose. 2-Deoxy-D-ribose 5-phosphate + ADP <=> Deoxyribose + ATP (R02750, EC 2.7.1.15). Catalysed by ribokinase: rbsK.
  3-Oxoacyl-[acyl-carrier protein] <=> (3R)-3-Hydroxyacyl-[acyl-carrier protein]. (3R)-3-Hydroxyacyl-[acyl-carrier protein] + NADP+ <=> 3-Oxoacyl-[acyl-carrier protein] + NADPH + H+ (R02767, EC 1.1.1.100). Catalysed by 3-oxoacyl-[acyl-carrier protein] reductase: fabG, EFK13_09260, EFK13_14970, EFK13_16880.
  (3R)-3-Hydroxyacyl-[acyl-carrier protein] <=> trans-2,3-Dehydroacyl-[acyl-carrier protein]. (3R)-3-Hydroxyacyl-[acyl-carrier protein] <=> trans-2,3-Dehydroacyl-[acyl-carrier protein] + H2O (R10208, EC 4.2.1.59). Catalysed by 3-hydroxyacyl-[acyl-carrier-protein] dehydratase: fabZ.
  UDP-N-acetylmuramoyl-L-alanine <=> UDP-N-acetylmuramoyl-L-alanyl-D-glutamate. ATP + UDP-N-acetylmuramoyl-L-alanine + D-Glutamate <=> ADP + Orthophosphate + UDP-N-acetylmuramoyl-L-alanyl-D-glutamate (R02783, EC 6.3.2.9). Catalysed by UDP-N-acetylmuramoylalanine--D-glutamate ligase: murD (EFK13_08425).
  UDP-N-acetylmuramoyl-L-alanyl-gamma-D-glutamyl-L-lysine <=> UDPMurNAc(oyl-L-Ala-D-gamma-Glu-L-Lys-D-Ala-D-Ala). ATP + UDP-N-acetylmuramoyl-L-alanyl-gamma-D-glutamyl-L-lysine + D-Alanyl-D-alanine <=> ADP + Orthophosphate + UDPMurNAc(oyl-L-Ala-D-gamma-Glu-L-Lys-D-Ala-D-Ala) (R04573, EC 6.3.2.10). Catalysed by UDP-N-acetylmuramoyl-tripeptide--D-alanyl-D-alanine ligase: EFK13_02750.
  UDPMurNAc(oyl-L-Ala-D-gamma-Glu-L-Lys-D-Ala-D-Ala) <=> MurAc(oyl-L-Ala-D-gamma-Glu-L-Lys-D-Ala-D-Ala)-diphospho-undecaprenol. UDPMurNAc(oyl-L-Ala-D-gamma-Glu-L-Lys-D-Ala-D-Ala) + di-trans,poly-cis-Undecaprenyl phosphate <=> UMP + MurAc(oyl-L-Ala-D-gamma-Glu-L-Lys-D-Ala-D-Ala)-diphospho-undecaprenol (R05629, EC 2.7.8.13). Catalysed by phospho-N-acetylmuramoyl-pentapeptide-transferase: mraY.
  MurAc(oyl-L-Ala-D-gamma-Glu-L-Lys-D-Ala-D-Ala)-diphospho-undecaprenol <=> Undecaprenyl-diphospho-N-acetylmuramoyl-(N-acetylglucosamine)-L-alanyl-gamma-D-glutamyl-L-lysyl-D-alanyl-D-alanine. MurAc(oyl-L-Ala-D-gamma-Glu-L-Lys-D-Ala-D-Ala)-diphospho-undecaprenol + UDP-N-acetyl-alpha-D-glucosamine <=> Undecaprenyl-diphospho-N-acetylmuramoyl-(N-acetylglucosamine)-L-alanyl-gamma-D-glutamyl-L-lysyl-D-alanyl-D-alanine + UDP (R05662, EC 2.4.1.227). Catalysed by UDP-N-acetylglucosamine--N-acetylmuramyl-(pentapeptide) pyrophosphoryl-undecaprenol N-acetylglucosamine transferase: murG.
  XTP <=> Xanthosine 5'-phosphate. XTP + H2O <=> Xanthosine 5'-phosphate + Diphosphate (R02720, EC 3.6.1.66). Catalysed by XTP/dITP diphosphohydrolase: EFK13_14415.
  Pantetheine <=> Pantetheine 4'-phosphate. ATP + Pantetheine <=> ADP + Pantetheine 4'-phosphate (R02971, EC 2.7.1.33). Catalysed by type I pantothenate kinase: coaA; type III pantothenate kinase: EFK13_00425.
  3-Mercaptolactate <=> Mercaptopyruvate. 3-Mercaptolactate + NAD+ <=> Mercaptopyruvate + NADH + H+ (R03104, EC 1.1.1.27). Catalysed by L-lactate dehydrogenase: EFK13_01920.
  UDP-N-acetylmuramoyl-L-alanine <=> UDP-N-acetylmuramate. ATP + UDP-N-acetylmuramate + L-Alanine <=> ADP + Orthophosphate + UDP-N-acetylmuramoyl-L-alanine (R03193, EC 6.3.2.8). Catalysed by UDP-N-acetylmuramate--alanine ligase: murC (EFK13_15150).
  O-Acetyl-L-homoserine <=> L-Cystathionine. O-Acetyl-L-homoserine + L-Cysteine <=> L-Cystathionine + Acetate (R03217, EC 2.5.1.48). Catalysed by cystathionine gamma-synthase: metI.
  4-Trimethylammoniobutanal <=> 4-Trimethylammoniobutanoate. 4-Trimethylammoniobutanal + NAD+ + H2O <=> 4-Trimethylammoniobutanoate + NADH + H+ (R03283, EC 1.2.1.3). Catalysed by aldehyde dehydrogenase (NAD+): dhaS, EFK13_19530, EFK13_19975, EFK13_20470.
  3-Hydroxyphenylacetate <=> 3,4-Dihydroxyphenylacetate. 3-Hydroxyphenylacetate + Oxygen + NADH + H+ <=> 3,4-Dihydroxyphenylacetate + NAD+ + H2O (R03299, EC 1.14.14.9). Catalysed by 4-hydroxyphenylacetate 3-monooxygenase: hpaB.
  2',3'-Cyclic AMP <=> 3'-AMP. 2',3'-Cyclic AMP + H2O <=> 3'-AMP (R03537, EC 3.1.4.16). Catalysed by 2',3'-cyclic-nucleotide 2'-phosphodiesterase / 3'-nucleotidase / 5'-nucleotidase: EFK13_04450; 2',3'-cyclic-nucleotide 2'-phosphodiesterase: ymdB (EFK13_09305).
  3'-AMP <=> Adenosine. 3'-AMP + H2O <=> Adenosine + Orthophosphate (R01562, EC 3.1.3.6). Catalysed by 2',3'-cyclic-nucleotide 2'-phosphodiesterase / 3'-nucleotidase / 5'-nucleotidase: EFK13_04450.
  2',3'-Cyclic UMP <=> 3'-UMP. 2',3'-Cyclic UMP + H2O <=> 3'-UMP (R03538, EC 3.1.4.16). Catalysed by 2',3'-cyclic-nucleotide 2'-phosphodiesterase / 3'-nucleotidase / 5'-nucleotidase: EFK13_04450; 2',3'-cyclic-nucleotide 2'-phosphodiesterase: ymdB.
  3'-UMP <=> Uridine. 3'-UMP + H2O <=> Uridine + Orthophosphate (R01877, EC 3.1.3.6). Catalysed by 2',3'-cyclic-nucleotide 2'-phosphodiesterase / 3'-nucleotidase / 5'-nucleotidase: EFK13_04450.
  Carbamate <=> Carbamoyl phosphate. ATP + Carbamate <=> ADP + Carbamoyl phosphate (R01395, EC 6.3.5.5). Catalysed by carbamoyl-phosphate synthase large subunit: EFK13_06290, carB; carbamoyl-phosphate synthase small subunit: EFK13_06285, EFK13_08580.
  D-Allose 6-phosphate <=> D-Allulose 6-phosphate (R09030, EC 5.3.1.6). Catalysed by ribose 5-phosphate isomerase B: rpiB.
  L-Selenocysteine <=> L-Alanine + Hydrogen selenide. L-Selenocysteine + Reduced acceptor <=> Hydrogen selenide + L-Alanine + Acceptor (R03599, EC 4.4.1.16). Catalysed by cysteine desulfurase / selenocysteine lyase: sufS (EFK13_16760).
  Phylloquinone <=> Phylloquinol. Phylloquinone + NADH + H+ <=> Phylloquinol + NAD+ (R03816, EC 1.6.5.2). Catalysed by NAD(P)H dehydrogenase (quinone): EFK13_05140.
  Glutaminyl-tRNA <=> L-Glutamyl-tRNA(Gln). Glutaminyl-tRNA + L-Glutamate + Orthophosphate + ADP <=> L-Glutamyl-tRNA(Gln) + L-Glutamine + ATP + H2O (R03905, EC 6.3.5.7). Catalysed by aspartyl-tRNA(Asn)/glutamyl-tRNA(Gln) amidotransferase subunit A: gatA (EFK13_03885); aspartyl-tRNA(Asn)/glutamyl-tRNA(Gln) amidotransferase subunit B: gatB (EFK13_03890); aspartyl-tRNA(Asn)/glutamyl-tRNA(Gln) amidotransferase subunit C: gatC (EFK13_03880).
  L-Glutamyl-tRNA(Gln) <=> L-Glutamate. ATP + L-Glutamate + tRNA(Gln) <=> AMP + Diphosphate + L-Glutamyl-tRNA(Gln) (R03651, EC 6.1.1.24). Catalysed by nondiscriminating glutamyl-tRNA synthetase: gltX.
  2',3'-Cyclic CMP <=> 3'-CMP. 2',3'-Cyclic CMP + H2O <=> 3'-CMP (R03929, EC 3.1.4.16). Catalysed by 2',3'-cyclic-nucleotide 2'-phosphodiesterase / 3'-nucleotidase / 5'-nucleotidase: EFK13_04450; 2',3'-cyclic-nucleotide 2'-phosphodiesterase: ymdB.
  3'-CMP <=> Cytidine. 3'-CMP + H2O <=> Cytidine + Orthophosphate (R02370, EC 3.1.3.6). Catalysed by 2',3'-cyclic-nucleotide 2'-phosphodiesterase / 3'-nucleotidase / 5'-nucleotidase: EFK13_04450.
  alpha-D-Galactosyl-(1->4)-beta-D-galactosyl-(1->4)-beta-D-glucosyl-(1<->1)-ceramide <=> Lactosylceramide. alpha-D-Galactosyl-(1->4)-beta-D-galactosyl-(1->4)-beta-D-glucosyl-(1<->1)-ceramide + H2O <=> D-Galactose + Lactosylceramide (R03618, EC 3.2.1.22). Catalysed by alpha-galactosidase: melA.
  2-Methylbut-2-enoyl-CoA <=> (S)-2-Methylbutanoyl-CoA. (S)-2-Methylbutanoyl-CoA + Acceptor <=> 2-Methylbut-2-enoyl-CoA + Reduced acceptor (R03172, EC 1.3.8.1). Catalysed by butyryl-CoA dehydrogenase: acdA.
  5-Hydroxyindoleacetaldehyde <=> 5-Hydroxyindoleacetate. 5-Hydroxyindoleacetaldehyde + NAD+ + H2O <=> 5-Hydroxyindoleacetate + H+ + NADH (R04903, EC 1.2.1.3). Catalysed by aldehyde dehydrogenase (NAD+): dhaS, EFK13_19530, EFK13_19975, EFK13_20470.
  L-Selenocysteine <=> L-Selenocystathionine. O-Phosphorylhomoserine + L-Selenocysteine <=> L-Selenocystathionine + Orthophosphate (R04944, EC 2.5.1.48). Catalysed by cystathionine gamma-synthase: metI.
  L-Selenocystathionine <=> Selenohomocysteine. L-Selenocystathionine + H2O <=> Selenohomocysteine + Ammonia + Pyruvate (R04941, EC 4.4.1.13). Catalysed by cysteine-S-conjugate beta-lyase: metC; cysteine-S-conjugate beta-lyase: patB.
  Selenohomocysteine <=> L-Selenomethionine. Selenohomocysteine + 5-Methyltetrahydropteroyltri-L-glutamate <=> L-Selenomethionine + Tetrahydropteroyltri-L-glutamate (R09365, EC 2.1.1.13, 2.1.1.14). Catalysed by 5-methyltetrahydropteroyltriglutamate--homocysteine methyltransferase: metE; methionine synthase / methylenetetrahydrofolate reductase (NADH): EFK13_06190.
  L-Selenomethionine <=> Selenomethionyl-tRNA(Met). ATP + L-Selenomethionine + tRNA(Met) <=> AMP + Diphosphate + Selenomethionyl-tRNA(Met) (R04773, EC 6.1.1.10). Catalysed by methionyl-tRNA synthetase: metG (EFK13_00255).
  L-Selenocysteine <=> L-Selenocystathionine. O-Succinyl-L-homoserine + L-Selenocysteine <=> L-Selenocystathionine + Succinate (R04946, EC 2.5.1.48). Catalysed by cystathionine gamma-synthase: metI.
  2',3'-Cyclic GMP <=> Guanosine 3'-phosphate. 2',3'-Cyclic GMP + H2O <=> Guanosine 3'-phosphate (R05135, EC 3.1.4.16). Catalysed by 2',3'-cyclic-nucleotide 2'-phosphodiesterase / 3'-nucleotidase / 5'-nucleotidase: EFK13_04450; 2',3'-cyclic-nucleotide 2'-phosphodiesterase: ymdB.
  Guanosine 3'-phosphate <=> Guanosine. Guanosine 3'-phosphate + H2O <=> Guanosine + Orthophosphate (R02148, EC 3.1.3.6). Catalysed by 2',3'-cyclic-nucleotide 2'-phosphodiesterase / 3'-nucleotidase / 5'-nucleotidase: EFK13_04450.
  trans-3-Chloroacrylic acid <=> trans-3-Chloroallyl aldehyde. trans-3-Chloroallyl aldehyde + H2O <=> trans-3-Chloroacrylic acid + 2 H+ (R05237, EC 1.2.1.3). Catalysed by aldehyde dehydrogenase (NAD+): dhaS, EFK13_19530, EFK13_19975, EFK13_20470.
  trans-3-Chloroallyl aldehyde <=> trans-3-Chloro-2-propene-1-ol. trans-3-Chloro-2-propene-1-ol + NAD+ <=> trans-3-Chloroallyl aldehyde + NADH + H+ (R05233, EC 1.1.1.1). Catalysed by S-(hydroxymethyl)glutathione dehydrogenase / alcohol dehydrogenase: EFK13_02095, EFK13_13665; alcohol dehydrogenase, propanol-preferring: adhP.
  cis-3-Chloroacrylic acid <=> cis-3-Chloroallyl aldehyde. cis-3-Chloroallyl aldehyde + H2O <=> cis-3-Chloroacrylic acid + 2 H+ (R05238, EC 1.2.1.3). Catalysed by aldehyde dehydrogenase (NAD+): dhaS, EFK13_19530, EFK13_19975, EFK13_20470.
  cis-3-Chloroallyl aldehyde <=> cis-3-Chloro-2-propene-1-ol. cis-3-Chloro-2-propene-1-ol + NAD+ <=> cis-3-Chloroallyl aldehyde + NADH + H+ (R05234, EC 1.1.1.1). Catalysed by S-(hydroxymethyl)glutathione dehydrogenase / alcohol dehydrogenase: EFK13_02095, EFK13_13665; alcohol dehydrogenase, propanol-preferring: adhP.
  Chloroacetic acid <=> Chloroacetaldehyde. Chloroacetaldehyde + NAD+ + H2O <=> Chloroacetic acid + NADH + H+ (R05286, EC 1.2.1.3). Catalysed by aldehyde dehydrogenase (NAD+): dhaS, EFK13_19530, EFK13_19975, EFK13_20470.
  Chloroacetic acid <=> Glycolate. Chloroacetic acid + H2O <=> Glycolate + Hydrochloric acid (R05287, EC 3.8.1.2). Catalysed by 2-haloacid dehalogenase: EFK13_04220.
  4-Chlorocatechol <=> 5-Chloro-2-hydroxymuconic semialdehyde. 4-Chlorocatechol + Oxygen <=> 5-Chloro-2-hydroxymuconic semialdehyde (R05406, EC 1.13.11.2). Catalysed by catechol 2,3-dioxygenase: catE.
  D-Galactarate <=> 5-Dehydro-4-deoxy-D-glucarate. D-Galactarate <=> 5-Dehydro-4-deoxy-D-glucarate + H2O (R05608, EC 4.2.1.42). Catalysed by galactarate dehydratase: garD (EFK13_01635).
  (R,R)-Tartaric acid <=> 2-Hydroxy-3-oxosuccinate. (R,R)-Tartaric acid + NAD+ <=> 2-Hydroxy-3-oxosuccinate + NADH + H+ (R06180, EC 1.1.1.93). Catalysed by tartrate dehydrogenase/decarboxylase / D-malate dehydrogenase: EFK13_02450.
  (R)-Lipoate <=> Lipoyl-AMP. ATP + (R)-Lipoate <=> Diphosphate + Lipoyl-AMP (R07770, EC 6.3.1.20). Catalysed by lipoate---protein ligase: lplJ.
  1D-chiro-Inositol <=> 1-Keto-D-chiro-inositol. 1D-chiro-Inositol + NAD+ <=> 1-Keto-D-chiro-inositol + NADH + H+ (R09951, EC 1.1.1.369). Catalysed by myo-inositol 2-dehydrogenase / D-chiro-inositol 1-dehydrogenase: EFK13_03295, iolG.
  1-Keto-D-chiro-inositol <=> 2,4,6/3,5-Pentahydroxycyclohexanone (R09952, EC 5.3.99.11). Catalysed by 2-keto-myo-inositol isomerase: iolI (EFK13_20370).
  scyllo-Inositol <=> 2,4,6/3,5-Pentahydroxycyclohexanone. scyllo-Inositol + NAD+ <=> 2,4,6/3,5-Pentahydroxycyclohexanone + NADH + H+ (R09953, EC 1.1.1.370). Catalysed by scyllo-inositol 2-dehydrogenase (NAD+): iolX (EFK13_06110).
  scyllo-Inositol <=> 2,4,6/3,5-Pentahydroxycyclohexanone. scyllo-Inositol + NADP+ <=> 2,4,6/3,5-Pentahydroxycyclohexanone + NADPH + H+ (R09954, EC 1.1.1.371, 1.1.1.-). Catalysed by scyllo-inositol 2-dehydrogenase (NADP+): EFK13_17210; scyllo-inositol 2-dehydrogenase (NADP+): iolU (EFK13_15965).
  (S)-2-Aminobutanoate <=> 2-Oxobutanoate. (S)-2-Aminobutanoate + 2-Oxoglutarate <=> 2-Oxobutanoate + L-Glutamate (R10991, EC 2.6.1.42). Catalysed by branched-chain amino acid aminotransferase: EFK13_01575, ilvE, EFK13_19830.
  (R)-Lipoate <=> Enzyme N6-(lipoyl)lysine. ATP + (R)-Lipoate + [Lipoyl-carrier protein]-L-lysine <=> Protein N6-(lipoyl)lysine + AMP + Diphosphate (R11143, EC 6.3.1.20). Catalysed by lipoate---protein ligase: lplJ.
  Isomaltose <=> D-Glucose. Isomaltose + H2O <=> alpha-D-Glucose + D-Glucose (R01718, EC 3.2.1.10). Catalysed by oligo-1,6-glucosidase: EFK13_01815, EFK13_17750.
  Acyl-[acyl-carrier protein] <=> Acyl phosphate. Acyl-[acyl-carrier protein] + Orthophosphate <=> Acyl phosphate + Acyl-carrier protein (R12240, EC 2.3.1.274). Catalysed by phosphate acyltransferase: plsX (EFK13_08770).
  (R)-Lipoate <=> Lipoylprotein. ATP + (R)-Lipoate + Glycine cleavage system H <=> Lipoylprotein + AMP + Diphosphate (R12433, EC 6.3.1.20). Catalysed by lipoate---protein ligase: lplJ.
  Dihydrolipoate <=> Dihydrolipoyl-AMP. ATP + Dihydrolipoate <=> Dihydrolipoyl-AMP + Diphosphate (R12434). Catalysed by lipoate---protein ligase: lplJ.
  Acyl-[acyl-carrier protein] + Malonyl-[acyl-carrier protein] <=> 3-Oxoacyl-[acyl-carrier protein] + CO2 + Acyl-carrier protein (R02768, EC 2.3.1.179). Catalysed by 3-oxoacyl-[acyl-carrier-protein] synthase II: fabF.

[Other genes on the map]
  atpB (EFK13_18975): F0F1 ATP synthase subunit A [K02108]
  atpF (EFK13_18965): F0F1 ATP synthase subunit B [K02109]
  atpE (EFK13_18970): F0F1 ATP synthase subunit C [K02110]
  atpA (EFK13_18955): F0F1 ATP synthase subunit alpha [K02111; EC 7.1.2.2, 7.2.2.1]
  atpD (EFK13_18945): F0F1 ATP synthase subunit beta [K02112; EC 7.1.2.2, 7.2.2.1]
  EFK13_18960: F0F1 ATP synthase subunit delta [K02113]
  EFK13_18940: F0F1 ATP synthase subunit epsilon [K02114]
  atpG (EFK13_18950): ATP synthase F1 subunit gamma [K02115]
  ctaD (EFK13_08270): cytochrome c oxidase subunit I [K02274; EC 7.1.1.9]
  coxB (EFK13_08265): cytochrome c oxidase subunit II [K02275; EC 7.1.1.9]
  ctaE (EFK13_08275): cytochrome c oxidase subunit III [K02276; EC 7.1.1.9]
  ctaF (EFK13_08280): cytochrome c oxidase subunit IVB [K02277; EC 7.1.1.9]
  nagB (EFK13_01560): glucosamine-6-phosphate deaminase [K02564; EC 3.5.99.6]
  nagB (EFK13_17990): glucosamine-6-phosphate deaminase [K02564; EC 3.5.99.6]
  EFK13_06875: NAD(P)/FAD-dependent oxidoreductase [K03885; EC 1.6.5.9]
  EFK13_16460: NAD(P)/FAD-dependent oxidoreductase [K03885; EC 1.6.5.9]
  EFK13_11440: ubiquinol-cytochrome c reductase iron-sulfur subunit [K03886; EC 7.1.1.8]
  qcrB (EFK13_11435): menaquinol-cytochrome c reductase cytochrome b subunit [K03887; EC 7.1.1.8]
  EFK13_11430: c-type cytochrome [K03888; EC 7.1.1.8]
  EFK13_11320: PBP1A family penicillin-binding protein [K05366; EC 2.4.99.28, 3.4.16.4]
  dacA (EFK13_00080): D-alanyl-D-alanine carboxypeptidase [K07258; EC 3.4.16.4]
  dacB (EFK13_11765): D-alanyl-D-alanine carboxypeptidase DacB [K07258; EC 3.4.16.4]
  dacF (EFK13_11910): D-alanyl-D-alanine carboxypeptidase DacF [K07258; EC 3.4.16.4]
  dacB (EFK13_10145): D-alanyl-D-alanine carboxypeptidase/D-alanyl-D-alanine-endopeptidase [K07259; EC 3.4.16.4, 3.4.21.-]
  ldcB (EFK13_10845): LD-carboxypeptidase LdcB [K07260; EC 3.4.17.14]
  EFK13_08410: stage V sporulation protein D [K08384]
  pbpB (EFK13_08405): penicillin-binding protein 2B [K08724]
  EFK13_05725: penicillin-binding protein [K12555; EC 2.4.99.28, 3.4.16.4]
  EFK13_16155: penicillin-binding protein [K18770; EC 2.4.99.28, 3.4.16.4]
  EFK13_19305: penicillin-binding protein [K21464; EC 2.4.99.28, 3.4.16.4]
  pbpA (EFK13_12720): penicillin-binding protein 2A [K21465]
  EFK13_07785: penicillin-binding protein 2 [K21466]
  pbp4b (EFK13_01140): penicillin binding protein PBP4B [K21469; EC 3.4.16.4]
  EFK13_06060: fumarylacetoacetate hydrolase family protein [K29029; EC 5.3.2.2]

Name of this pathway: Metabolic pathways - Bacillus cabrialesii
KEGG pathway bcab01100

[Modules complete in this genome]
  Valine/isoleucine biosynthesis, pyruvate => valine / 2-oxobutanoate => isoleucine (M00019)
  Serine biosynthesis, glycerate-3P => serine (M00020)
  Cysteine biosynthesis, serine => cysteine (M00021)
  Shikimate pathway, phosphoenolpyruvate + erythrose-4P => chorismate (M00022)
  Riboflavin biosynthesis, plants and bacteria, GTP => riboflavin/FMN/FAD (M00125)
  Tetrahydrofolate biosynthesis, GTP => THF (M00126)
  C10-C20 isoprenoid biosynthesis, bacteria (M00364)
  Histidine biosynthesis, PRPP => histidine (M00026)
  Ornithine biosynthesis, glutamate => ornithine (M00028)
  De novo purine biosynthesis, PRPP + glutamine => IMP (M00048)
  Adenine ribonucleotide biosynthesis, IMP => ADP,ATP (M00049)
  Guanine ribonucleotide biosynthesis, IMP => GDP,GTP (M00050)
  Pyrimidine ribonucleotide biosynthesis, UMP => UDP/UTP,CDP/CTP (M00052)
  Deoxyribonucleotide biosynthesis, ADP/GDP/CDP/UDP => dATP/dGTP/dCTP/dUTP (M00053)
  Methionine salvage pathway (M00034)
  beta-Oxidation, acyl-CoA synthesis (M00086)
  Polyamine biosynthesis, arginine => agmatine => putrescine => spermidine (M00133)
  Formaldehyde assimilation, ribulose monophosphate pathway (M00345)
  Citrate cycle, first carbon oxidation, oxaloacetate => 2-oxoglutarate (M00010)
  Citrate cycle, second carbon oxidation, 2-oxoglutarate => oxaloacetate (M00011)
  Glycolysis, core module involving three-carbon compounds (M00002)
  Gluconeogenesis, oxaloacetate => fructose-6P (M00003)
  Pentose phosphate pathway (Pentose phosphate cycle) (M00004)
  PRPP biosynthesis, ribose-5P => PRPP (M00005)
  Pentose phosphate pathway, oxidative phase, glucose-6P => ribulose-5P (M00006)
  Glycolysis (Embden-Meyerhof pathway), glucose => pyruvate (M00001)
  NAD biosynthesis, aspartate => quinolinate => NAD (M00115)
  Menaquinone biosynthesis, chorismate (+ polyprenyl-PP) => menaquinol (M00116)
  Pantothenate biosynthesis, valine/L-aspartate => pantothenate (M00119)
  Lysine biosynthesis, acetyl-DAP pathway, aspartate => lysine (M00525)
  Pentose phosphate pathway, non-oxidative phase, fructose-6P => ribose-5P (M00007)
  Citrate cycle (TCA cycle, Krebs cycle) (M00009)
  Proline biosynthesis, glutamate => proline (M00015)
  Methionine biosynthesis, aspartate => homoserine => methionine (M00017)
  Threonine biosynthesis, aspartate => homoserine => threonine (M00018)
  Coenzyme A biosynthesis, pantothenate => CoA (M00120)
  Biotin biosynthesis, pimeloyl-ACP/CoA => biotin (M00123)
  C5 isoprenoid biosynthesis, non-mevalonate pathway (M00096)
  Assimilatory sulfate reduction, sulfate => H2S (M00176)
  Cytochrome bc1 complex respiratory unit (M00151)
  Cytochrome c oxidase, prokaryotes (M00155)
  UDP-Glc biosynthesis, Glc => UDP-Glc (M00549)
  Betaine biosynthesis, choline => betaine (M00555)
  Glycine cleavage system (M00621)
  Galactose degradation, Leloir pathway, galactose => alpha-D-glucose-1P (M00632)
  Cytochrome aa3-600 menaquinol oxidase (M00416)
  Assimilatory nitrate reduction, nitrate => ammonia (M00531)
  UDP-Gal biosynthesis, Gal => UDP-Gal (M00554)
  Isoleucine biosynthesis, threonine => 2-oxobutanoate => isoleucine (M00570)
  Galacturonate degradation, bacteria, galacturonate => pyruvate + glyceraldehyde-3P (M00631)
  F-type ATPase, prokaryotes and chloroplasts (M00157)
  Biotin biosynthesis, BioW pathway, pimelate => pimeloyl-CoA => biotin (M00577)
  Phosphate acetyltransferase-acetate kinase pathway, acetyl-CoA => acetate (M00579)
  Leucine biosynthesis, 2-oxoisovalerate => 2-oxoisocaproate (M00432)
  Fatty acid biosynthesis, initiation (M00082)
  Fatty acid biosynthesis, elongation (M00083)
  Pyruvate oxidation, pyruvate => acetyl-CoA (M00307)
  Cysteine biosynthesis, methionine => cysteine (M00609)
  Phosphatidylethanolamine (PE) biosynthesis, PA => PS => PE (M00093)
  Arginine biosynthesis, ornithine => arginine (M00844)
  Siroheme biosynthesis, glutamyl-tRNA => siroheme (M00846)
  dTDP-L-Rha biosynthesis, Glc-1P => dTDP-L-Rha (M00793)
  Kanosamine biosynthesis, glucose-6P => kanosamine (M00877)
  Bacilysin biosynthesis, prephenate => bacilysin (M00787)
  Glycogen biosynthesis, glucose-1P => glycogen/starch (M00854)
  Lipoic acid biosynthesis, animals and bacteria, octanoyl-ACP => dihydrolipoyl-H => dihydrolipoyl-E2 (M00883)
  Molybdenum cofactor biosynthesis, GTP => molybdenum cofactor (M00880)
  Pyrimidine deoxyribonucleotide biosynthesis, UDP => dTTP (M00938)
  Proline degradation, proline => glutamate (M00970)
  Proline metabolism (M00972)
  Guanine ribonucleotide degradation, GMP => Urate (M00959)
  Heme biosynthesis, bacteria, glutamyl-tRNA => coproporphyrin III => heme (M00926)
  UDP-GlcNAc biosynthesis, prokaryotes, Fru-6P => UDP-GlcNAc (M00909)
  Adenine ribonucleotide degradation, AMP => Urate (M00958)
  Pyridoxal phosphate biosynthesis, R5P + glyceraldehyde-3P + glutamine => pyridoxal-P (M00916)
  Thiamine salvage pathway, HMP/HET => TMP (M00899)
  Thiamine biosynthesis, prokaryotes, AIR (+ DXP/glycine) => TMP/TPP (M00895)
  UDP-MurNAc biosynthesis, Fru-6P => UDP-MurNAc (M00995)
  PreQ1 biosynthesis, GTP => 7-Aminomethyl-7-deazaguanine (M00988)
  Methylcitrate cycle (M00982)

[Related pathways]
  Glycolysis / Gluconeogenesis; Citrate cycle (TCA cycle); Pentose phosphate pathway; Pentose and glucuronate interconversions; Fructose and mannose metabolism; Galactose metabolism; Ascorbate and aldarate metabolism; Fatty acid biosynthesis; Fatty acid degradation; Ubiquinone and other terpenoid-quinone biosynthesis; Oxidative phosphorylation; Arginine biosynthesis; Purine metabolism; Pyrimidine metabolism; Alanine, aspartate and glutamate metabolism; Glycine, serine and threonine metabolism; Monobactam biosynthesis; Cysteine and methionine metabolism; Valine, leucine and isoleucine degradation; Valine, leucine and isoleucine biosynthesis; Lysine biosynthesis; Lysine degradation; Penicillin and cephalosporin biosynthesis; Arginine and proline metabolism; Carbapenem biosynthesis; Histidine metabolism; Tyrosine metabolism; Phenylalanine metabolism; Chlorocyclohexane and chlorobenzene degradation; Benzoate degradation; Tryptophan metabolism; Phenylalanine, tyrosine and tryptophan biosynthesis; Novobiocin biosynthesis; beta-Alanine metabolism; Taurine and hypotaurine metabolism; Selenocompound metabolism; Cyanoamino acid metabolism; D-Amino acid metabolism; Glutathione metabolism; Starch and sucrose metabolism; Other glycan degradation; Amino sugar and nucleotide sugar metabolism; Streptomycin biosynthesis; Polyketide sugar unit biosynthesis; Acarbose and validamycin biosynthesis; O-Antigen nucleotide sugar biosynthesis; O-Antigen repeat unit biosynthesis; Exopolysaccharide biosynthesis; Peptidoglycan biosynthesis; Teichoic acid biosynthesis; Glycerolipid metabolism; Inositol phosphate metabolism; Glycerophospholipid metabolism; alpha-Linolenic acid metabolism; Sphingolipid metabolism; Pyruvate metabolism; Dioxin degradation; Xylene degradation; Chloroalkane and chloroalkene degradation; Naphthalene degradation; Aminobenzoate degradation; Glyoxylate and dicarboxylate metabolism; Propanoate metabolism; Butanoate metabolism; C5-Branched dibasic acid metabolism; One carbon pool by folate; Methane metabolism; Thiamine metabolism; Riboflavin metabolism; Vitamin B6 metabolism; Nicotinate and nicotinamide metabolism; Pantothenate and CoA biosynthesis; Biotin metabolism; Lipoic acid metabolism; Folate biosynthesis; Porphyrin metabolism; Terpenoid backbone biosynthesis; Pinene, camphor and geraniol degradation; Nitrogen metabolism; Sulfur metabolism; Biosynthesis of various antibiotics; Biosynthesis of various plant secondary metabolites; Biosynthesis of siderophore group nonribosomal peptides
